# Secondary Metabolites: Trehalose Biosynthesis and Metabolism (SMP0457466)

Organism: Escherichia coli O157:H7 str. TW14359
Category: Metabolite Pathway / Metabolic
Propagated by homology from SMP0000984

## Description
Threhalose biosynthesis begins with an Alpha-D-glucose-1-phosphate interacting with an ATP through a glucose-1-phosphate adenylyltransferase resulting in the release of a pyrophosphate and an ADP-glucose. The latter compound interacts in a reversible reaction with an amylose through a glycogen synthase resulting in the release of an ADP and an amylose. Amylose then interacts in a reversible reaction with 1,4-α-glucan branching enzyme resulting in a glycogen Glycogen can also be produced by a reversible reaction with Amylose through a maltodextrin phosphorylase, releasing a phosphate and a glycogen. Glycogen is then transformed into trehalose through a glycogen debranching enzyme. Alpha Alpha Trehalose can be degraded by reacting with with a water molecule through a cytoplasmic trehalase resulting in the release of a Beta-D-glucose and an Alpha-D-glucose.phosphorylated resulting in a Beta-D-glucose 6-phosphate. This compound is phosphorylated and can then join glycolysis Alpha Alpha Trehalose can be degraded in the periplasmic space by reacting with with a water molecule through a periplasmic trehalase resulting in the release of a Beta-D-glucose and an Alpha-D-glucose. The beta-D-glucose can be transported into the cytosol through a PTS permease where it is phosphorylated resulting in a Beta-D-glucose 6-phosphate. This compound can then join glycolysis

## References
PMID 3097003, PMID 9278503, PMID 16738553, PMID 15687211, PMID 8041620, PMID 9023215, PMID 9205837, PMID 3013861, PMID 1710760, PMID 2671658, PMID 8905232, PMID 6283313, PMID 3037809, PMID 1339262, PMID 1320612, PMID 6300111, PMID 3023349